Arginine and proline metabolism in an organism or community that the file does not name
Subsystem of AAA028E20 (joshamilton/Hamilton_acI_2017), a genome-scale metabolic model of an organism or community that the file does not name. It holds 5 reactions and 3 genes.
The model file names no subsystems; reactions are grouped by the subsystem or pathway that their identifiers have in BiGG, VMH, KEGG or MetaCyc, so a group may be only a fragment of its pathway.

1. L-Proline:NAD+ 5-oxidoreductase, EC 1.5.1.2
   L-Proline <-> 1-Pyrroline-5-carboxylate  (cytosol)
   Genes: AAA028E20_CDS_1295

2. L-Proline:NADP+ 5-oxidoreductase, EC 1.5.1.2
   L-Proline <-> 1-Pyrroline-5-carboxylate  (cytosol)
   Genes: AAA028E20_CDS_1295

3. 4-Aminobutyraldehyde:NAD+ oxidoreductase, EC 1.2.1.3
   4-Aminobutanal -> GABA  (cytosol)
   Genes: AAA028E20_CDS_1021

4. 4-aminobutanal:NAD+ 1-oxidoreductase, EC 1.2.1.-, 1.2.1.19, 1.2.1.3
   4-Aminobutanal -> GABA  (cytosol)
   Genes: AAA028E20_CDS_1021

5. Carbamoyl-phosphate:L-ornithine carbamoyltransferase, EC 2.1.3.3
   Ornithine + Carbamoylphosphate -> Citrulline  (cytosol)
   Genes: AAA028E20_CDS_1068

Genes: AAA028E20_CDS_1295, AAA028E20_CDS_1021, AAA028E20_CDS_1068